A KEGG organism pathway
Organism: Erythrobacter sp. 3-20A1M (Prokaryotes > Bacteria > Alphaproteobacteria > Erythrobacter)
Derived from the reference map by orthology, which does not show that the pathway is active here.
Only part of this genome's gene assignments is listed here.

[Reactions]
1D-myo-Inositol 3-phosphate => myo-Inositol. 1D-myo-Inositol 3-phosphate + H2O <=> myo-Inositol + Orthophosphate (R01187, EC 3.1.3.25). Catalysed by myo-inositol-1(or 4)-monophosphatase: F7D01_06885, F7D01_14000.
Inositol 1-phosphate => myo-Inositol. Inositol 1-phosphate + H2O <=> myo-Inositol + Orthophosphate (R01185, EC 3.1.3.25). Catalysed by myo-inositol-1(or 4)-monophosphatase: F7D01_06885, F7D01_14000.
3-Oxopropanoate => Acetyl-CoA. 3-Oxopropanoate + CoA + NAD+ <=> Acetyl-CoA + CO2 + NADH + H+ (R00705, EC 1.2.1.18, 1.2.1.27). Catalysed by malonate-semialdehyde dehydrogenase (acetylating) / methylmalonate-semialdehyde dehydrogenase: mmsA (F7D01_09630).
3-Oxopropanoate => Acetyl-CoA. 3-Oxopropanoate + CoA + NADP+ <=> Acetyl-CoA + CO2 + NADPH + H+ (R00706, EC 1.2.1.18). Catalysed by malonate-semialdehyde dehydrogenase (acetylating) / methylmalonate-semialdehyde dehydrogenase: mmsA.
Glycerone phosphate => D-Glyceraldehyde 3-phosphate. D-Glyceraldehyde 3-phosphate <=> Glycerone phosphate (R01015, EC 5.3.1.1). Catalysed by triosephosphate isomerase (TIM): F7D01_14400.
myo-Inositol 4-phosphate => myo-Inositol. myo-Inositol 4-phosphate + H2O <=> myo-Inositol + Orthophosphate (R01186, EC 3.1.3.25). Catalysed by myo-inositol-1(or 4)-monophosphatase: F7D01_06885, F7D01_14000.
Phytic acid => D-myo-Inositol 1,2,4,5,6-pentakisphosphate. Phytic acid + H2O <=> D-myo-Inositol 1,2,4,5,6-pentakisphosphate + Orthophosphate (R03371, EC 3.1.3.8). Catalysed by 3-phytase: F7D01_06420.

This pathway is Inositol phosphate metabolism - Erythrobacter sp. 3-20A1M.
KEGG pathway eryz00562
Class: Metabolism > Carbohydrate metabolism
